Lactobacillus acidophilus 30SC (Tjmoutinho/Lactobacillus), a genome-scale metabolic model of Lactobacillus acidophilus 30SC: subsystems with one or two reactions
The model file names no subsystems; reactions are grouped by the subsystem or pathway that their identifiers have in BiGG, VMH, KEGG or MetaCyc, so a group may be only a fragment of its pathway.

Limonene and pinene degradation
- H2O + NAD + trans-2-Methyl-5-isopropylhexa-2,5-dienal ⇌ NADH + 2 H+ + trans-2-Methyl-5-isopropylhexa-2,5-dienoic acid in the cytosol. trans-2-Methyl-5-isopropylhexa-2,5-dienal dehydrogenase (EC 1.2.1.-), encoded by 891391_._3_._peg_._851.
- H2O + NAD + cis-2-Methyl-5-isopropylhexa-2,5-dienal ⇌ NADH + 2 H+ + cis-2-Methyl-5-isopropylhexa-2,5-dienoic acid in the cytosol. cis-2-Methyl-5-isopropylhexa-2,5-dienal dehydrogenase (EC 1.2.1.-), encoded by 891391_._3_._peg_._851.

S-adenosyl-L-methionine cycle I
- S-Ribosylhomocysteine → Homocysteine + 4-5-dihydroxy-2-3-pentanedione in the cytosol. S-ribosylhomocysteine lyase (EC 4.4.1.21), encoded by 891391_._3_._peg_._1079.

Methane metabolism
- ATP + D-fructose-6-phosphate ⇌ ADP + H+ + D-fructose-1,6-bisphosphate in the cytosol. ATP:D-fructose-6-phosphate 1-phosphotransferase (EC 2.7.1.11), encoded by 891391_._3_._peg_._953 or (891391_._3_._peg_._2062 or 891391_._3_._peg_._2063).
- D-fructose-1,6-bisphosphate ⇌ Glycerone-phosphate + Glyceraldehyde3-phosphate in the cytosol. D-fructose-1,6-bisphosphate D-glyceraldehyde-3-phosphate-lyase (glycerone-phosphate-forming) (EC 4.1.2.13), encoded by 891391_._3_._peg_._1700.

(aminomethyl)phosphonate degradation
- H2O + PPi → 2 Phosphate + H+ in the cytosol. diphosphate phosphohydrolase (EC 3.6.1.1), encoded by 891391_._3_._peg_._1170.

beta-Alanine metabolism
- H2O + N-Acetyl-beta-alanine ⇌ Acetate + beta-Alanine in the cytosol. N-Acetyl-beta-alanine amidohydrolase (EC 3.5.1.21), encoded by 891391_._3_._peg_._135.

Phosphonate and phosphinate metabolism
- CTP + Ciliatine ⇌ PPi + H+ + CMPciliatine in the cytosol. CTP:ethanolamine-phosphate cytidylyltransferase (EC 2.7.7.14), encoded by 891391_._3_._peg_._1631.

Taurine and hypotaurine metabolism
- ATP + Acetate ⇌ ADP + Acetylphosphate in the cytosol. ATP:acetate phosphotransferase (EC 2.7.2.1, 2.7.2.15), encoded by 891391_._3_._peg_._2000 or 891391_._3_._peg_._476 or 891391_._3_._peg_._734.
- Phosphate + Acetyl-CoA ⇌ CoA + Acetylphosphate in the cytosol. acetyl-CoA:phosphate acetyltransferase (EC 2.3.1.8), encoded by 891391_._3_._peg_._698.

pyruvate fermentation to opines
- H2O + NAD + beta-Alanopine ⇌ NADH + Pyruvate + H+ + beta-Alanine in the cytosol. N-(D-1-carboxyethyl)-beta-alanine:NAD+ oxidoreductase (beta-alanine-forming) (EC 1.5.1.26), encoded by 891391_._3_._peg_._896.

Phenylalanine metabolism
- NAD + CoA + Acetaldehyde ⇌ NADH + Acetyl-CoA + H+ in the cytosol. acetaldehyde:NAD+ oxidoreductase (CoA-acetylating) (EC 1.2.1.10), encoded by 891391_._3_._peg_._470.
- L-Phenylalanine + H+ → CO2 + Phenethylamine in the cytosol. L-phenylalanine carboxy-lyase (phenylethylamine-forming) (EC 4.1.1.28, 4.1.1.53), encoded by 891391_._3_._peg_._1154.

Fatty Acid Degradation
- 2 Acetyl-CoA ⇌ CoA + Acetoacetyl-CoA in the cytosol. Acetyl-CoA:acetyl-CoA C-acetyltransferase (EC 2.3.1.9), encoded by 891391_._3_._peg_._620 or 891391_._3_._peg_._620.
- NAD + 1-Alcohol ⇌ NADH + H+ + RCHO in the cytosol. primary_alcohol:NAD+ oxidoreductase (EC 1.1.1.1, 1.1.1.71), encoded by 891391_._3_._peg_._1157 or 891391_._3_._peg_._470 or 891391_._3_._peg_._863.

L-proline biosynthesis II (from arginine)
- H2O + 2 H+ + Citrulline ⇌ CO2 + NH3 + Ornithine in the cytosol. L-Citrulline N5-carbamoyldihydrolase (EC 3.5.1.20), encoded by 891391_._3_._peg_._1145 or 891391_._3_._peg_._893.

poly(ribitol phosphate) wall teichoic acid biosynthesis I (B. subtilis)
- UDP-N-acetyl-D-mannosamine + Undecaprenyl diphospho N-acetyl-glucosamine ⇌ UDP + N-Acetyl-beta-D-mannosaminyl-1,4-N-acetyl-D- glucosaminyldiphosphoundecaprenol in the cytosol. UDP-N-acetyl-D-mannosamine:N-acetyl-beta-D-glucosaminyldiphosphoundecaprenol beta-1,4-N-acetylmannosaminyltransferase (EC 2.4.1.187), encoded by 891391_._3_._peg_._532.

Steroid biosynthesis
- S-Adenosyl-L-methionine + Cycloartenol ⇌ S-Adenosyl-homocysteine + H+ + 24-Methylenecycloartanol in the cytosol. rxn07312 (EC 2.1.1.41), encoded by 891391_._3_._peg_._895.
- S-Adenosyl-L-methionine + Zymosterol ⇌ S-Adenosyl-homocysteine + H+ + Fecosterol in the cytosol. S-Adenosyl-L-methionine:zymosterol C-methyltransferase (EC 2.1.1.41), encoded by 891391_._3_._peg_._895.

fructan biosynthesis
- 2 Sucrose ⇌ D-Glucose + 1F-beta-D-Fructosylsucrose in the cytosol. sucrose:sucrose 1'-beta-D-fructosyltransferase (EC 2.4.1.99), encoded by 891391_._3_._peg_._1707 or 891391_._3_._peg_._534.

glycerol degradation I
- Glycerol [cytosol] ⇌ Glycerol [extracellular]. glycerol transport in/out via diffusion reversible, encoded by 891391_._3_._peg_._1692.

citrate lyase activation
- ATP + Dephospho-CoA ⇌ Adenine + 2'-(5''-triphosphoribosyl)-3'-dephospho-CoA in the cytosol. ATP:3'-dephospho-CoA 5-triphosphoribosyltransferase (EC 2.4.2.52, 2.7.8.25), encoded by 891391_._3_._peg_._752.

Clavulanic acid biosynthesis
- L-Arginine + Glyceraldehyde3-phosphate ⇌ Phosphate + H+ + L-N2-(2-Carboxyethyl)arginine in the cytosol. rxn03762 (EC 2.5.1.66), encoded by 891391_._3_._peg_._226.

Carbon fixation in photosynthetic organisms
- Sedoheptulose 1,7-bisphosphate ⇌ Glycerone-phosphate + D-Erythrose4-phosphate in the cytosol. Sedoheptulose 1,7-bisphosphate D-glyceraldehyde-3-phosphate-lyase (EC 4.1.2.-, 4.1.2.13), encoded by 891391_._3_._peg_._1700.
- Phosphate + D-fructose-6-phosphate → H2O + Acetylphosphate + D-Erythrose4-phosphate in the cytosol. D-fructose-6-phosphate D-erythrose-4-phosphate-lyase (adding phosphate; acetyl-phosphate-forming) (EC 4.1.2.22), encoded by 891391_._3_._peg_._597.

Synthesis and degradation of ketone bodies
- H2O + Acetyl-CoA + Acetoacetyl-CoA → CoA + H+ + HMG-CoA in the cytosol. acetyl-CoA:acetoacetyl-CoA C-acetyltransferase (thioester-hydrolysing, carboxymethyl-forming) (EC 2.3.3.10, 4.1.3.5), encoded by 891391_._3_._peg_._622.

Ether lipid metabolism
- CMP + 2 H+ + Plasmenylethanolamine ⇌ CDPethanolamine + 1-Alkenyl-2-acylglycerol in the cytosol. rxn07261 (EC 2.7.8.1), encoded by 891391_._3_._peg_._795.
- CDPethanolamine + 1-Alkyl-2-acylglycerol ⇌ CMP + 2 H+ + 1-Alkyl-2-acylglycerophosphoethanolamine in the cytosol. CDPethanolamine:1-alkyl-2-acylglycerol ethanolaminephosphotransferase (EC 2.7.8.1), encoded by 891391_._3_._peg_._795.

succinoglycan biosynthesis
- UDP-galactose + Undecaprenylphosphate ⇌ UMP + alpha-D-Galactosyl-diphosphoundecaprenol in the cytosol. UDP galactose:undecaprenyl-phosphate galactose phosphotransferase (EC 2.7.8.6), encoded by 891391_._3_._peg_._1844.

Polycyclic aromatic hydrocarbon degradation
- H2O + NAD + 1-Hydroxy-2-naphthaldehyde ⇌ NADH + 2 H+ + 1-Hydroxy-2-naphthoate in the cytosol. rxn03921 (EC 1.2.1.-), encoded by 891391_._3_._peg_._851.
- H2O + NAD + o-Formylbenzoic acid ⇌ NADH + 2 H+ + Phthalate in the cytosol. 2-formylbenzoate:NAD+ oxidoreductase (EC 1.2.1.78), encoded by 891391_._3_._peg_._851.

Lysine degradation
- 2-Oxo-6-aminocaproate → H2O + H+ + delta1-Piperideine-2-carboxylate in the cytosol. 6-Amino-2-oxohexanoate cyclation, no gene assigned.

Flavone and flavonol biosynthesis
- S-Adenosyl-L-methionine + Apigenin ⇌ S-Adenosyl-homocysteine + H+ + Acacetin in the cytosol. S-Adenosyl-L-methionine:5,7,4'-trihydroxyflavone 4'-O-methyltransferase (EC 2.1.1.75), encoded by 891391_._3_._peg_._1400.

Butanoate metabolism
- ACTN ⇌ (S)-Acetoin in the cytosol. (R)-Acetoin racemase (EC 5.1.2.4), encoded by 891391_._3_._peg_._1446.

Streptomycin biosynthesis
- ATP + Streptomycin ⇌ ADP + Streptomycin 6-phosphate in the cytosol. ATP:streptomycin 6-phosphotransferase (EC 2.7.1.72), encoded by 891391_._3_._peg_._2062 or 891391_._3_._peg_._2063.
- NADP + dTDP-rhamnose ⇌ NADPH + H+ + dTDP-4-oxo-L-rhamnose in the cytosol. dTDP-6-deoxy-L-mannose:NADP+ 4-oxidoreductase (EC 1.1.1.133), encoded by 891391_._3_._peg_._1821 or 891391_._3_._peg_._1821.

rubber biosynthesis
- Isopentenyldiphosphate + Farnesyldiphosphate → PPi + H+ + trans,trans,cis-Geranylgeranyl diphosphate in the cytosol. Farnesyl diphosphate:Isopentenyl diphosphate farnesyl cistransferase (EC 2.5.1.-), encoded by 891391_._3_._peg_._1392.

Nitrogen metabolism
- H2O + NADP + Nitrite ⇌ NADPH + H+ + Nitrate in the cytosol. nitrite:NADP+ oxidoreductase (EC 1.7.1.2, 1.7.1.3), encoded by 891391_._3_._peg_._2017.

sophoraflavanone G biosynthesis
- DMAPP + Leachianone G ⇌ PPi + H+ + Sophoraflavanone G in the cytosol. dimethylallyl-diphosphate:leachianone-G 2''-dimethylallyltransferase (EC 2.5.1.71), encoded by 891391_._3_._peg_._1604.

heterolactic fermentation
- NAD + 6-Phospho-D-gluconate ⇌ NADH + CO2 + D-Ribulose5-phosphate in the cytosol. rxn11040 (EC 1.1.1.343, 1.1.1.44), encoded by 891391_._3_._peg_._2094.

ATP biosynthesis
- ADP [cytosol] + Phosphate [cytosol] + 4 H+ [extracellular] ⇌ H2O [cytosol] + ATP [cytosol] + 3 H+ [cytosol]. F(1)-ATPase (EC 3.6.3.14, 7.1.2.2), encoded by 891391_._3_._peg_._756 and 891391_._3_._peg_._757 and 891391_._3_._peg_._758 and 891391_._3_._peg_._759 and 891391_._3_._peg_._760.

D-Alanine metabolism
- L-Alanine ⇌ D-Alanine in the cytosol. alanine racemase (EC 5.1.1.1), encoded by 891391_._3_._peg_._252 or 891391_._3_._peg_._1945.
- ATP + 2 D-Alanine → ADP + Phosphate + H+ + Ala-Ala in the cytosol. D-AlanineD-Alanine ligase (ADP-forming) (EC 6.3.2.4), no gene assigned.

Citrate cycle (TCA cycle)
- L-Malate ⇌ H2O + Fumarate in the cytosol. (S)-malate hydro-lyase (fumarate-forming) (EC 4.2.1.2), encoded by 891391_._3_._peg_._902.

Lipopolysaccharide biosynthesis
- CTP + KDO → PPi + H+ + CMP-KDO in the cytosol. CTP:3-deoxy-D-manno-octulosonate cytidylyltransferase (EC 2.7.7.38), encoded by 891391_._3_._peg_._1391.

superpathway of methylglyoxal degradation
- D-Lactate + Ubiquinone-8 → Pyruvate + Ubiquinol-8 in the cytosol. D-lactate dehydrogenase (EC 1.1.-.-, 1.1.2.4, 1.1.5.-), encoded by 891391_._3_._peg_._51.

aerobic respiration I (cytochrome c)
- NADH + H+ + Ubiquinone-8 → NAD + Ubiquinol-8 in the cytosol. dihydronicotinamide adenine dinucleotide-coenzyme Q reductase (EC 1.6.5.2, 1.6.5.3, 1.6.5.9), encoded by 891391_._3_._peg_._1017 or 891391_._3_._peg_._1589.

dibenzothiophene desulfurization
- H2O + 2'-Hydroxybiphenyl-2-sulfinate ⇌ Sulfite + 2-Biphenylol in the cytosol. 2'-hydroxybiphenyl-2-sulfinate sulfohydrolase (EC 3.13.1.3), encoded by 891391_._3_._peg_._1999.

lactose degradation II
- H2O + 3-Ketolactose ⇌ beta-D-Glucose + 3-Keto-beta-D-galactose in the cytosol. 3-Ketolactose galactohydrolase (EC 3.2.1.23), encoded by 891391_._3_._peg_._1590.

Carotenoid biosynthesis
- Violaxanthin ⇌ Neoxanthin in the cytosol. violaxanthin-neoxanthin isomerase (epoxide-opening) (EC 5.3.99.9), encoded by 891391_._3_._peg_._177 or 891391_._3_._peg_._336.
- 9'-cis-Neoxanthin ⇌ 9-cis-Violaxanthin in the cytosol. violaxanthin-neoxanthin isomerase (epoxide-opening) (EC 5.3.99.9), encoded by 891391_._3_._peg_._177 or 891391_._3_._peg_._336.

Cyanoamino acid metabolism
- (Z)-Phenylacetaldehyde oxime ⇌ H2O + Benzyl cyanide in the cytosol. (Z)-phenylacetaldehyde-oxime hydro-lyase (EC 4.99.1.7), encoded by 891391_._3_._peg_._252.

Metabolism of xenobiotics by cytochrome P450
- NADH + H+ + Chloral hydrate ⇌ H2O + NAD + Trichloroethanol in the cytosol. Trichloroethanol:NAD+ oxidoreductase (EC 1.1.1.1), encoded by 891391_._3_._peg_._1157 or 891391_._3_._peg_._470 or 891391_._3_._peg_._863.

Ascorbate and aldarate metabolism
- Phosphate + H+ + GDP-L-galactose ⇌ GDP + L-Galactose 1-phosphate in the cytosol. rxn07493 (EC 2.7.7.-, 2.7.7.69), encoded by 891391_._3_._peg_._970.

Glycosphingolipid biosynthesis - ganglio series
- CMP-N-acetylneuraminate + GM3 ⇌ CMP + H+ + GD3 in the cytosol. CMP-N-acetylneuraminate:alpha-N-acetylneuraminyl-2,3-beta-D-galactoside alpha-2,8-N-acetylneuraminyltransferase (EC 2.4.99.8), encoded by 891391_._3_._peg_._1459.
- H2O + GM1 ⇌ Galactose + GM2 in the cytosol. D-Galactosyl-N-acetyl-D-galactosaminyl-(N-acetylneuraminyl)-D- galactosyl-D-glucosylceramide galactohydrolase (EC 3.2.1.23), encoded by 891391_._3_._peg_._1590.

L-methionine salvage from L-homocysteine
- Homocysteine + S-Methyl-L-methionine ⇌ 2 L-Methionine + H+ in the cytosol. S-methylmethionine homocysteine transmethylase (EC 2.1.1.10), encoded by 891391_._3_._peg_._1002.

vicianin bioactivation
- Mandelonitrile + Vicianose ⇌ H2O + (R)-Vicianin in the cytosol. rxn02604 (EC 3.2.1.119), encoded by 891391_._3_._peg_._1796.

L-lysine biosynthesis V
- NADPH + H+ + N2-Acetyl-L-aminoadipyl-delta-phosphate → NADP + Phosphate + N2-Acetyl-L-aminoadipate semialdehyde in the cytosol. rxn04658 (EC 1.2.1.-), encoded by 891391_._3_._peg_._851.

Drug metabolism - other enzymes
- PRPP + 5-FU ⇌ PPi + 5-Fluorouridine monophosphate in the cytosol. 5-fluorouridine monophosphate:diphosphate phospho-alpha-D-ribosyl-transferase (EC 2.4.2.10), encoded by 891391_._3_._peg_._1659.
- H2O + H+ + 5'-Deoxy-5-fluorocytidine ⇌ NH3 + Doxifluridine in the cytosol. 5'-deoxy-5-fluorocytidine aminohydrolase (EC 3.5.4.5), encoded by 891391_._3_._peg_._1462.

C5-Branched dibasic acid metabolism
- CO2 + 2-Oxobutyrate ⇌ H+ + Methyloxaloacetate in the cytosol. methyloxaloacetate carboxy-lyase (2-oxobutanoate-forming) (EC 4.1.1.3), encoded by 891391_._3_._peg_._1230.
- L-Citramalyl-CoA ⇌ H2O + Itaconyl-CoA in the cytosol. (3S)-citramalyl-CoA hydro-lyase (itaconyl-CoA-forming) (EC 4.2.1.56), encoded by 891391_._3_._peg_._2080.

sedoheptulose bisphosphate bypass
- ATP + Sedoheptulose7-phosphate ⇌ ADP + H+ + Sedoheptulose 1,7-bisphosphate in the cytosol. ATP:Sedoheptulose 7-phosphate 1-phosphotransferase (EC 2.7.1.11), encoded by 891391_._3_._peg_._953 or (891391_._3_._peg_._2062 or 891391_._3_._peg_._2063).

pentose phosphate pathway (oxidative branch) I
- NADP + D-glucose-6-phosphate ⇌ NADPH + H+ + 6-phospho-D-glucono-1-5-lactone in the cytosol. D-glucose-6-phosphate:NADP+ 1-oxidoreductase (EC 1.1.1.363, 1.1.1.49), encoded by 891391_._3_._peg_._417.

Folate biosynthesis
- ATP + L-Glutamate + Dihydropteroate → ADP + Phosphate + H+ + Dihydrofolate in the cytosol. 7,8-dihydropteroate:L-glutamate ligase (ADP-forming) (EC 6.3.2.12, 6.3.2.17), encoded by 891391_._3_._peg_._783 and 891391_._3_._peg_._783.
- ATP + L-Glutamate + Tetrahydrofolate → ADP + Phosphate + H+ + THF-L-glutamate in the cytosol. Tetrahydrofolate:L-glutamate gamma-ligase (ADP-forming) (EC 6.3.2.17), encoded by 891391_._3_._peg_._783 and 891391_._3_._peg_._783.

2'-deoxymugineic acid phytosiderophore biosynthesis
- 3 S-Adenosyl-L-methionine ⇌ 4 H+ + 3 5-Methylthioadenosine + Nicotianamine in the cytosol. S-adenosyl-L-methionine:S-adenosyl-L-methionine 3-amino-3-carboxypropyltransferase (EC 2.5.1.43), encoded by 891391_._3_._peg_._1367.

superpathway of pentose and pentitol degradation
- D-Arabinonate ⇌ H2O + 2-Dehydro-3-deoxy-D-xylonate in the cytosol. D-Arabinonate hydro-lyase (EC 4.2.1.5), encoded by 891391_._3_._peg_._558 or 891391_._3_._peg_._644.

L-isoleucine degradation I
- NAD + CoA + 3MOP → NADH + CO2 + 2-Methylbutyryl-CoA in the cytosol. (S)-3-methyl-2-oxopentanoate:NAD+ 2-oxidoreductase (CoA-methylbutanoylating) (EC 1.2.1.-, 1.2.1.25), no gene assigned.

L-leucine degradation I
- NAD + CoA + 4MOP → NADH + CO2 + Isovaleryl-CoA in the cytosol. 4-methyl-2-oxopentanoate:NAD+ oxidoreductase (CoA-mehtylpropanoylating) (EC 1.2.1.25), no gene assigned.

enterobacterial common antigen biosynthesis
- UDP-N-acetylglucosamine + Undecaprenylphosphate → UMP + Undecaprenyl diphospho N-acetyl-glucosamine in the cytosol. UDP-N-acetyl-D-glucosamine:undecaprenyl-phosphate N-acetyl-D-glucosamine phosphotransferase (EC 2.7.8.33), no gene assigned.

superpathway of chorismate metabolism
- 1-4-Dihydroxy-2-naphthoate + Farnesylfarnesylgeraniol → CO2 + PPi + 2-Demethylmenaquinol 8 in the cytosol. 1,4-dihydroxy-2-naphthoate octaprenyltransferase (EC 2.5.1.74), no gene assigned.